One subsystem of HepG2model_modified (SysBioChalmers/EnzymeConstrained_humanModels), a genome-scale metabolic model of an organism or community that the file does not name: 56 reactions and 57 genes.

reaction | equation | compartment | EC | gene rule | PMID
HMR_4030 | ADP + CTP <=> ATP + CDP | mitochondria | 2.7.4.6 | NME2 or NME3 or NME4 or NME7 or NME6 or NME1 or NME2 | -
HMR_4670 | ADP + dCTP <=> ATP + dCDP | cytosol | 2.7.4.6 | NME2 or NME3 or NME4 or NME7 or NME6 or NME1 or NME2 | -
HMR_4512 | ADP + dCDP <=> ATP + dCMP | cytosol | 2.7.4.14 | CMPK1 | -
HMR_4510 | dCMP + H2O => deoxycytidine + Pi | cytosol | 3.1.3.5 | NT5C2 or NT5C3 or NT5C or NT5E or NT5C3B or RBAK | -
HMR_4513 | ATP + deoxycytidine => ADP + dCMP | cytosol | 2.7.1.74 | DCK | -
HMR_4514 | deoxycytidine + H2O => deoxyuridine + NH3 | cytosol | 3.5.4.14 | CDA | -
HMR_6623 | deoxyuridine + dGTP => dGDP + dUMP | cytosol | 2.7.1.21 | TK1 | -
HMR_4642 | dUMP + H2O => deoxyuridine + Pi | cytosol | 3.1.3.- | NT5C | -
HMR_4644 | 5,10-methylene-THF + dUMP <=> dihydrofolate + dTMP | cytosol | 2.1.1.45 | TYMS | -
HMR_4056 | dTMP + H2O => Pi + thymidine | cytosol | 3.1.3.5, 3.1.3.35 | NT5C2 or NT5C3 or NT5C or NT5E or NT5C3B or RBAK | -
HMR_4485 | 2-deoxy-D-ribose-1-phosphate + thymine <=> Pi + thymidine | cytosol | 2.4.2.1, 2.4.2.4 | TYMP or PNP | -
HMR_4637 | ADP + dTDP <=> ATP + dTMP | cytosol | 2.7.4.12, 2.7.4.9 | DTYMK | -
HMR_4673 | ADP + dUTP <=> ATP + dUDP | cytosol | 2.7.4.6 | NME2 or NME3 or NME4 or NME7 or NME6 or NME1 or NME2 | -
HMR_4675 | ATP + dUDP => ADP + dUTP | mitochondria | 2.7.4.6 | NME2 or NME3 or NME4 or NME7 or NME6 or NME1 or NME2 | -
HMR_4643 | dUTP + H2O => dUMP + PPi | mitochondria | 3.6.1.23, 3.6.1.19 | ITPA or DUT | -
HMR_6621 | dUTP + H2O + oxidized thioredoxin <=> thioredoxin + UTP | mitochondria | 1.17.4.1 | RRM2B or TXN or RRM1 or RRM2 | -
HMR_6615 | dADP + dTTP <=> dATP + dTDP | mitochondria | 2.7.4.6 | NME2 or NME3 or NME4 or NME7 or NME6 or NME1 or NME2 | -
HMR_6612 | dADP + dTDP <=> dATP + dTMP | mitochondria | 2.7.4.9 | DTYMK | -
HMR_4484 | dTMP + H2O => Pi + thymidine | mitochondria | 3.1.3.5, 3.1.3.35 | NT5C2 or NT5C3 or NT5C or NT5E or NT5C3B or RBAK | -
HMR_6616 | dADP + dTTP <=> dATP + dTDP | nucleus | 2.7.4.6 | NME2 or NME3 or NME4 or NME7 or NME6 or NME1 or NME2 | -
HMR_3931 | H+ + NADPH + oxidized thioredoxin => NADP+ + thioredoxin | cytosol | 1.8.1.9 | TXNRD2 or TXNRD3 or TXNRD1 | -
HMR_4008 | ADP + UDP <=> ATP + UMP | cytosol | 2.7.4.14, 2.7.4.4 | CMPK1 | -
HMR_3970 | H2O + UMP => Pi + uridine | cytosol | 3.1.3.5 | NT5C3 | -
HMR_3969 | ITP + uridine => IDP + UMP | cytosol | 2.7.1.48 | UCK1 or UCK2 | -
HMR_4579 | Pi + uridine <=> ribose-1-phosphate + uracil | cytosol | 2.4.2.3 | UPP1 | -
HMR_4343 | PRPP + uracil => PPi + UMP | cytosol | 2.4.2.9 | UPRT | -
HMR_5299 | ATP + uridine => ADP + UMP | cytosol | 2.7.1.48 | UCK1 or UCK2 or UCKL1 | -
HMR_5352 | dUTP + uridine => dUDP + UMP | cytosol | 2.7.1.48 | UCK1 or UCK2 or UCKL1 | -
HMR_4034 | 2 ATP + glutamine + H+ + H2O + HCO3- => 2 ADP + carbamoyl-phosphate + glutamate + Pi | cytosol | 6.3.5.5 | CAD | -
HMR_4050 | N-carbamoyl-L-aspartate + Pi <=> aspartate + carbamoyl-phosphate | cytosol | 2.1.3.2 | CAD | -
HMR_4036 | orotidine-5-phosphate => CO2 + UMP | cytosol | 4.1.1.23 | UMPS | -
HMR_4059 | H2O + UDP => Pi + UMP | endoplasmic reticulum | 3.6.1.5, 3.6.1.6 | ENTPD2 or ENTPD1 or CANT1 or ENTPD5 or ENTPD4 or ENTPD6 | -
HMR_4060 | H2O + UDP => Pi + UMP | extracellular | 3.6.1.5, 3.6.1.6 | ENTPD2 or ENTPD1 or CANT1 or ENTPD5 or ENTPD4 or ENTPD6 | -
HMR_4127 | H2O + UDP-glucose => glucose-1-phosphate + UMP | cytosol | 3.6.1.8, 3.6.1.9, 3.6.1.45 | ENPP3 or NUDT14 or ENPP1 | -
HMR_4177 | CMP + H2O => cytidine + Pi | cytosol | 3.1.3.5 | NT5C2 or NT5C3 or NT5C or NT5E or NT5C3B or RBAK | -
HMR_4182 | cytidine + GTP => CMP + GDP | cytosol | 2.7.1.- | FAM20B or FN3KRP or NOL9 or FN3K or FGGY | -
HMR_4580 | cytidine + H2O => NH3 + uridine | cytosol | 3.5.4.5 | CDA | -
HMR_4676 | cytidine + dUTP => CMP + dUDP | cytosol | 2.7.1.48 | UCK1 or UCK2 or UCKL1 | -
HMR_4179 | CMP + H2O => cytidine + Pi | extracellular | 3.1.3.5 | NT5C2 or NT5C3 or NT5C or NT5E or NT5C3B or RBAK | -
HMR_4192 | CTP + H2O => CDP + Pi | extracellular | 3.6.1.5 | ENTPD1 | -
HMR_4183 | CDP + H2O => CMP + Pi | extracellular | 3.6.1.5 | ENTPD1 | -
HMR_4210 | PEP + UDP => pyruvate + UTP | cytosol | 2.7.1.40 | PKM or PKLR | -
HMR_6627 | dTDP + PEP <=> dTTP + pyruvate | cytosol | 2.7.1.40 | PKM or PKLR | -
HMR_6614 | dADP + dTTP <=> dATP + dTDP | cytosol | 2.7.4.6 | NME2 or NME3 or NME4 or NME7 or NME6 or NME1 or NME2 | -
HMR_4635 | ADP + dTTP <=> ATP + dTDP | cytosol | 2.7.4.6 | NME2 or NME3 or NME4 or NME7 or NME6 or NME1 or NME2 | -
HMR_4006 | ADP + UTP <=> ATP + UDP | cytosol | 2.7.4.6 | NME2 or NME3 or NME4 or NME7 or NME6 or NME1 or NME2 | -
HMR_4032 | ATP + NH3 + UTP => ADP + CTP + Pi | cytosol | 6.3.4.2 | CTPS2 or CTPS1 | -
HMR_4028 | ADP + CTP <=> ATP + CDP | cytosol | 2.7.4.6 | NME2 or NME3 or NME4 or NME7 or NME6 or NME1 or NME2 | -
HMR_4194 | ATP + glutamine + H2O + UTP => ADP + CTP + glutamate + Pi | cytosol | 6.3.4.2 | CTPS2 or CTPS1 | -
HMR_4346 | 5,6-Dihydrouracil + H2O => 3-ureidopropionate | cytosol | 3.5.2.2 | DPYSL2 | -
HMR_4577 | orotidine-5-phosphate + PPi <=> orotate + PRPP | cytosol | 2.4.2.10 | UMPS | -
HMR_4575 | (S)-dihydroorotate [cytosol] + ubiquinone [mitochondria] <=> orotate [cytosol] + ubiquinol [mitochondria] | several | 1.3.5.2, 1.3.1.14 | DHODH | -
HMR_4608 | (S)-dihydroorotate + H2O <=> N-carbamoyl-L-aspartate | cytosol | 3.5.2.3 | CAD | -
HMR_6622 | thioredoxin + UTP => dUTP + H2O + oxidized thioredoxin | nucleus | 1.17.4.1 | RRM2B or TXN or RRM1 or RRM2 | -
HMR_6624 | deoxyuridine + dGTP => dGDP + dUMP | mitochondria | 2.7.1.21 | TK2 | -
HMR_8072 | 2-deoxy-D-ribose-1-phosphate + H2O => deoxyribose + Pi | cytosol | - | - | -

Subsystem: Pyrimidine metabolism